L-valine degradation II in an organism or community that the file does not name
Subsystem of Rectum.out.p_ctg.gfa.seq.fa.len.circular.fa.122 (ParkinsonLab/ChickenGIT_modeling), a genome-scale metabolic model of an organism or community that the file does not name. It holds 17 reactions and 2 genes.

1. Ethanol:NAD+ oxidoreductase, EC 1.1.1.1
   NAD + Ethanol <=> H+ + NADH + Acetaldehyde  (cytosol)
   Genes: Rectum_out_p_ctg_gfa_seq_fa_len_circular_203607_206210

2. Glycerol:NAD+ oxidoreductase, EC 1.1.1.1
   NAD + Glycerol <=> H+ + NADH + D-Glyceraldehyde  (cytosol)
   Genes: Rectum_out_p_ctg_gfa_seq_fa_len_circular_203607_206210

3. Retinol:NAD+ oxidoreductase, EC 1.1.1.1
   NAD + Retinol <=> H+ + NADH + Retinal  (cytosol)
   Genes: Rectum_out_p_ctg_gfa_seq_fa_len_circular_203607_206210

4. Propane-1,3-diol:NAD+ 1-oxidoreductase, EC 1.1.1.1
   H+ + NADH + Propanal <=> NAD + Optal  (cytosol)
   Genes: Rectum_out_p_ctg_gfa_seq_fa_len_circular_1017772_1016630 or Rectum_out_p_ctg_gfa_seq_fa_len_circular_203607_206210

5. Phenylethylalcohol:NAD+ oxidoreductase, EC 1.1.1.1
   NAD + 2-phenylethanol <=> H+ + NADH + alpha-Tolualdehyde  (cytosol)
   Genes: Rectum_out_p_ctg_gfa_seq_fa_len_circular_203607_206210

6. 4-Hydroxyphenylethanol:NAD+ oxidoreductase, EC 1.1.1.1
   NAD + Tyrosol <=> H+ + NADH + 4-Hydroxyphenylacetaldehyde  (cytosol)
   Genes: Rectum_out_p_ctg_gfa_seq_fa_len_circular_203607_206210

7. rxn03282, EC 1.1.1.1
   NAD + 5beta-Cholestane-3alpha,7alpha,26-triol <=> H+ + NADH + 3alpha,7alpha-Dihydroxy-5beta-cholestan-26-al  (cytosol)
   Genes: Rectum_out_p_ctg_gfa_seq_fa_len_circular_203607_206210

8. 3,4-Dihydroxyphenylethyleneglycol:NAD+ oxidoreductase, EC 1.1.1.1
   NAD + 3,4-Dihydroxyphenylethyleneglycol <=> H+ + NADH + 3,4-Dihydroxymandelaldehyde  (cytosol)
   Genes: Rectum_out_p_ctg_gfa_seq_fa_len_circular_203607_206210

9. 3-Methylbutanol:NAD(P) oxidoreductase, EC 1.1.1.1
   NAD + Isoamyl alcohol <=> H+ + NADH + 3-Methylbutanal  (cytosol)
   Genes: Rectum_out_p_ctg_gfa_seq_fa_len_circular_203607_206210

10. 1-hydroxymethylnaphthalene:NAD+ oxidoreductase, EC 1.1.1.1
   NAD + 1-Naphthalenemethanol <=> H+ + NADH + 1-Naphthaldehyde  (cytosol)
   Genes: Rectum_out_p_ctg_gfa_seq_fa_len_circular_203607_206210

11. (2-naphthyl)methanol:NAD+ oxidoreductase, EC 1.1.1.1
   NAD + (2-Naphthyl)methanol <=> H+ + NADH + 2-Naphthaldehyde  (cytosol)
   Genes: Rectum_out_p_ctg_gfa_seq_fa_len_circular_203607_206210

12. Trichloroethanol:NAD+ oxidoreductase, EC 1.1.1.1
   H+ + NADH + Chloral hydrate => H2O + NAD + Trichloroethanol  (cytosol)
   Genes: Rectum_out_p_ctg_gfa_seq_fa_len_circular_203607_206210

13. alcophosphamide:NAD+ oxidoreductase, EC 1.1.1.1
   H+ + NADH + Aldophosphamide <=> NAD + Alcophosphamide  (cytosol)
   Genes: Rectum_out_p_ctg_gfa_seq_fa_len_circular_203607_206210

14. 2-phenyl-1,3-propanediol monocarbamate:NAD+ oxidoreductase, EC 1.1.1.1
   NAD + 2-Phenyl-1,3-propanediol monocarbamate <=> H+ + NADH + 3-Carbamoyl-2-phenylpropionaldehyde  (cytosol)
   Genes: Rectum_out_p_ctg_gfa_seq_fa_len_circular_203607_206210

15. 4-hydroxy-5-phenyltetrahydro-1,3-oxazin-2-one:NAD+ oxidoreductase, EC 1.1.1.1
   NAD + 4-Hydroxy-5-phenyltetrahydro-1,3-oxazin-2-one <=> H+ + NADH + 5-Phenyl-1,3-oxazinane-2,4-dione  (cytosol)
   Genes: Rectum_out_p_ctg_gfa_seq_fa_len_circular_203607_206210

16. trans-3-Chloro-2-propene-1-ol:NAD+ oxidoreductase, EC 1.1.1.1
   NAD + trans-3-Chloro-2-propene-1-ol <=> H+ + NADH + 3-Chloroallyl aldehyde  (cytosol)
   Genes: Rectum_out_p_ctg_gfa_seq_fa_len_circular_203607_206210

17. cis-3-Chloro-2-propene-1-ol:NAD+ oxidoreductase, EC 1.1.1.1
   NAD + cis-3-Chloro-2-propene-1-ol <=> H+ + NADH + cis-3-Chloroallyl aldehyde  (cytosol)
   Genes: Rectum_out_p_ctg_gfa_seq_fa_len_circular_203607_206210